AGORA2 Streptococcus anginosus SK1138: Histidine metabolism
Organism: Streptococcus anginosus SK1138
4 reactions and 5 genes.

1. formimidoylglutamase, EC 3.5.3.8
   N-Formimidoyl-L-glutamate + H2O + H+ → Formamide + L-glutamate  (cytosol)
   Genes: HMPREF1126_RS03865

2. Histidine Decarboxylase, EC 4.1.1.22, 4.1.1.28
   H+ + L-histidine → CO2 + Histamine  (cytosol)
   Genes: WP_003041253.1 or HMPREF1126_RS05245

3. histidinol-phosphatase, EC 3.1.3.15
   H2O + L-Histidinol phosphate → L-Histidinol + phosphate  (cytosol)
   Genes: 1161422.3.1502_11.peg

4. N-Formyl-L-aspartate amidohydrolase
   H2O + N-Formyl-L-aspartate ⇌ L-aspartate + Formate  (cytosol)
   Genes: HMPREF1126_RS00805

Genes: HMPREF1126_RS03865, WP_003041253.1, HMPREF1126_RS05245, 1161422.3.1502_11.peg, HMPREF1126_RS00805